Pathway: Aminoacyl-tRNA biosynthesis - Enterobacter lignolyticus G5
KEGG pathway kle00970
Organism: Enterobacter lignolyticus G5 (Prokaryotes > Bacteria > Enterobacteria > Pluralibacter)
The steps and any description are KEGG's general ones. This genome's genes are matched to them by orthology.
Class: Genetic Information Processing > Translation

## Reactions
- L-Tyrosine => L-Tyrosyl-tRNA(Tyr). ATP + L-Tyrosine + tRNA(Tyr) <=> AMP + Diphosphate + L-Tyrosyl-tRNA(Tyr) (R02918, EC 6.1.1.1). Catalysed by tyrosyl-tRNA synthetase: AO703_11220.
- L-Alanine => L-Alanyl-tRNA. ATP + L-Alanine + tRNA(Ala) <=> AMP + Diphosphate + L-Alanyl-tRNA (R03038, EC 6.1.1.7). Catalysed by alanyl-tRNA synthetase: AO703_16495.
- L-Arginine => L-Arginyl-tRNA(Arg). ATP + L-Arginine + tRNA(Arg) <=> AMP + Diphosphate + L-Arginyl-tRNA(Arg) (R03646, EC 6.1.1.19). Catalysed by arginyl-tRNA synthetase: AO703_12590.
- L-Asparagine => L-Asparaginyl-tRNA(Asn). ATP + L-Asparagine + tRNA(Asn) <=> AMP + Diphosphate + L-Asparaginyl-tRNA(Asn) (R03648, EC 6.1.1.22). Catalysed by asparaginyl-tRNA synthetase: AO703_07900.
- L-Cysteine => L-Cysteinyl-tRNA(Cys). ATP + L-Cysteine + tRNA(Cys) <=> AMP + Diphosphate + L-Cysteinyl-tRNA(Cys) (R03650, EC 6.1.1.16). Catalysed by cysteinyl-tRNA synthetase: cysS (AO703_05560).
- L-Glutamine => Glutaminyl-tRNA. ATP + L-Glutamine + tRNA(Gln) <=> AMP + Diphosphate + Glutaminyl-tRNA (R03652, EC 6.1.1.18). Catalysed by glutaminyl-tRNA synthetase: AO703_06630.
- Glycine => Glycyl-tRNA(Gly). ATP + Glycine + tRNA(Gly) <=> AMP + Diphosphate + Glycyl-tRNA(Gly) (R03654, EC 6.1.1.14). Catalysed by glycyl-tRNA synthetase alpha chain: AO703_20530; glycyl-tRNA synthetase beta chain: AO703_20525.
- L-Histidine => L-Histidyl-tRNA(His). ATP + L-Histidine + tRNA(His) <=> AMP + Diphosphate + L-Histidyl-tRNA(His) (R03655, EC 6.1.1.21). Catalysed by histidyl-tRNA synthetase: hisS (AO703_15650).
- L-Isoleucine => L-Isoleucyl-tRNA(Ile). ATP + L-Isoleucine + tRNA(Ile) <=> AMP + Diphosphate + L-Isoleucyl-tRNA(Ile) (R03656, EC 6.1.1.5). Catalysed by isoleucyl-tRNA synthetase: ileS (AO703_03410).
- L-Leucine => L-Leucyl-tRNA. ATP + L-Leucine + tRNA(Leu) <=> AMP + Diphosphate + L-Leucyl-tRNA (R03657, EC 6.1.1.4). Catalysed by leucyl-tRNA synthetase: leuS (AO703_06495).
- L-Lysine => L-Lysyl-tRNA. ATP + L-Lysine + tRNA(Lys) <=> AMP + Diphosphate + L-Lysyl-tRNA (R03658, EC 6.1.1.6). Catalysed by lysyl-tRNA synthetase, class II: lysS (AO703_17260).
- L-Methionine => L-Methionyl-tRNA. ATP + L-Methionine + tRNA(Met) <=> AMP + Diphosphate + L-Methionyl-tRNA (R03659, EC 6.1.1.10). Catalysed by methionyl-tRNA synthetase: metG (AO703_14050).
- L-Methionyl-tRNA + 10-Formyltetrahydrofolate <=> Tetrahydrofolate + N-Formylmethionyl-tRNA (R03940, EC 2.1.2.9). Catalysed by methionyl-tRNA formyltransferase: fmt (AO703_19295).
- L-Phenylalanine => L-Phenylalanyl-tRNA(Phe). ATP + L-Phenylalanine + tRNA(Phe) <=> AMP + Diphosphate + L-Phenylalanyl-tRNA(Phe) (R03660, EC 6.1.1.20). Catalysed by phenylalanyl-tRNA synthetase alpha chain: AO703_11720; phenylalanyl-tRNA synthetase beta chain: pheT (AO703_11715).
- L-Proline => L-Prolyl-tRNA(Pro). ATP + L-Proline + tRNA(Pro) <=> AMP + Diphosphate + L-Prolyl-tRNA(Pro) (R03661, EC 6.1.1.15). Catalysed by prolyl-tRNA synthetase: AO703_04230.
- L-Serine => L-Seryl-tRNA(Ser). ATP + L-Serine + tRNA(Ser) <=> AMP + Diphosphate + L-Seryl-tRNA(Ser) (R03662, EC 6.1.1.11). Catalysed by seryl-tRNA synthetase: AO703_07740.
- L-Threonine => L-Threonyl-tRNA(Thr). ATP + L-Threonine + tRNA(Thr) <=> AMP + Diphosphate + L-Threonyl-tRNA(Thr) (R03663, EC 6.1.1.3). Catalysed by threonyl-tRNA synthetase: thrS (AO703_11740).
- L-Tryptophan => L-Tryptophanyl-tRNA(Trp). ATP + L-Tryptophan + tRNA(Trp) <=> AMP + Diphosphate + L-Tryptophanyl-tRNA(Trp) (R03664, EC 6.1.1.2). Catalysed by tryptophanyl-tRNA synthetase: AO703_09685, AO703_19670.
- L-Valine => L-Valyl-tRNA(Val). ATP + L-Valine + tRNA(Val) <=> AMP + Diphosphate + L-Valyl-tRNA(Val) (R03665, EC 6.1.1.9). Catalysed by valyl-tRNA synthetase: AO703_02470.
- L-Aspartate => L-Aspartyl-tRNA(Asp). tRNA(Asp) + L-Aspartate + ATP <=> L-Aspartyl-tRNA(Asp) + Diphosphate + AMP (R05577, EC 6.1.1.12). Catalysed by aspartyl-tRNA synthetase: AO703_12550.
- L-Glutamate => L-Glutamyl-tRNA(Glu). tRNA(Glu) + L-Glutamate + ATP <=> L-Glutamyl-tRNA(Glu) + Diphosphate + AMP (R05578, EC 6.1.1.17). Catalysed by glutamyl-tRNA synthetase: gltX (AO703_15105).
- L-Serine => L-Seryl-tRNA(Sec). ATP + L-Serine + tRNA(Sec) <=> AMP + Diphosphate + L-Seryl-tRNA(Sec) (R08218, EC 6.1.1.11). Catalysed by seryl-tRNA synthetase: AO703_07740.
- L-Seryl-tRNA(Sec) => L-Selenocysteinyl-tRNA(Sec). L-Seryl-tRNA(Sec) + Selenophosphoric acid <=> L-Selenocysteinyl-tRNA(Sec) + Orthophosphate (R08219, EC 2.9.1.1). Catalysed by L-seryl-tRNA(Ser) seleniumtransferase: AO703_02330, AO703_20690.

## Other genes on the map
- AO703_00485: tRNA-Ala [K14218]
- AO703_00965: tRNA-Ala [K14218]
- AO703_04275: tRNA-Ala [K14218]
- AO703_15085: tRNA-Ala [K14218]
- AO703_15090: tRNA-Ala [K14218]
- AO703_00700: tRNA-Arg [K14219]
- AO703_05630: tRNA-Arg [K14219]
- AO703_14940: tRNA-Arg [K14219]
- AO703_16465: tRNA-Arg [K14219]
- AO703_16470: tRNA-Arg [K14219]
- AO703_16475: tRNA-Arg [K14219]
- AO703_16480: tRNA-Arg [K14219]
- AO703_13025: tRNA-Asn [K14220]
- AO703_13345: tRNA-Asn [K14220]
- AO703_13430: tRNA-Asn [K14220]
- AO703_13470: tRNA-Asn [K14220]
- AO703_00500: tRNA-Asp [K14221]
- AO703_04290: tRNA-Asp [K14221]
- AO703_04345: tRNA-Asp [K14221]
- AO703_12755: tRNA-Cys [K14222]
- AO703_06565: tRNA-Gln [K14223]
- AO703_06570: tRNA-Gln [K14223]
- AO703_06580: tRNA-Gln [K14223]
- AO703_06585: tRNA-Gln [K14223]
- AO703_01185: tRNA-Glu [K14224]
- AO703_16045: tRNA-Glu [K14224]
- AO703_19245: tRNA-Glu [K14224]
- AO703_21690: tRNA-Glu [K14224]
- AO703_01005: tRNA-Gly [K14225]
- AO703_01975: tRNA-Gly [K14225]
- AO703_01980: tRNA-Gly [K14225]
- AO703_01985: tRNA-Gly [K14225]
- AO703_12760: tRNA-Gly [K14225]
- AO703_17250: tRNA-Gly [K14225]
- AO703_00705: tRNA-His [K14226]
- AO703_00480: tRNA-Ile [K14227]
- AO703_00960: tRNA-Ile [K14227]
- AO703_04270: tRNA-Ile [K14227]
- AO703_00710: tRNA-Leu [K14228]
- AO703_02540: tRNA-Leu [K14228]
- AO703_03105: tRNA-Leu [K14228]
- AO703_03110: tRNA-Leu [K14228]
- AO703_03115: tRNA-Leu [K14228]
- AO703_06590: tRNA-Leu [K14228]
- AO703_12750: tRNA-Leu [K14228]
- AO703_18800: tRNA-Leu [K14228]
- AO703_06915: tRNA-Lys [K14229]
- AO703_06925: tRNA-Lys [K14229]
- AO703_06930: tRNA-Lys [K14229]
- AO703_06935: tRNA-Lys [K14229]
- AO703_15125: tRNA-Lys [K14229]
- AO703_05730: tRNA-Met [K14230]
- AO703_06575: tRNA-Met [K14230]
- AO703_06595: tRNA-Met [K14230]
- AO703_17015: tRNA-Met [K14230]
- AO703_17020: tRNA-Met [K14230]
- AO703_18090: tRNA-Met [K14230]
- AO703_18770: tRNA-Met [K14230]
- AO703_01850: tRNA-Phe [K14231]
- AO703_17640: tRNA-Phe [K14231]
- AO703_00715: tRNA-Pro [K14232]
- AO703_14380: tRNA-Pro [K14232]
- AO703_20425: tRNA-Pro [K14232]
- AO703_08045: tRNA-Ser [K14233]
- AO703_08410: tRNA-Ser [K14233]
- AO703_08455: tRNA-Ser [K14233]
- AO703_13015: tRNA-Ser [K14233]
- AO703_16485: tRNA-Ser [K14233]
- AO703_00995: tRNA-Thr [K14234]
- AO703_01010: tRNA-Thr [K14234]
- AO703_04580: tRNA-Thr [K14234]
- AO703_05735: tRNA-Thr [K14234]
- AO703_19230: tRNA-Thr [K14234]
- AO703_00505: tRNA-Trp [K14235]
- AO703_01000: tRNA-Tyr [K14236]
- AO703_11860: tRNA-Tyr [K14236]
- AO703_11865: tRNA-Tyr [K14236]
- AO703_06920: tRNA-Val [K14237]
- AO703_11360: tRNA-Val [K14237]
- AO703_11365: tRNA-Val [K14237]
- AO703_11370: tRNA-Val [K14237]
- AO703_15110: tRNA-Val [K14237]
- AO703_15115: tRNA-Val [K14237]
- AO703_15120: tRNA-Val [K14237]
- AO703_21045: tRNA-Sec [K14238]
